One subsystem of GCA_003697165.2 (dienerlab/2026_strain_course), a genome-scale metabolic model of an organism or community that the file does not name: 75 reactions and 11 genes.

- H+ + NADH + (2E)-Dodecenoyl-[acp] → NAD + Dodecanoyl-ACP in the cytosol. Dodecanoyl-[acyl-carrier protein]:malonyl-CoA C-acyltransferase(decarboxylating, oxoacyl- and enoyl-reducing) (EC 2.3.1.85, 2.3.1.86), encoded by CP033092_2_2089 or CP033092_2_2184 or CP033092_2_2491 or CP033092_2_3733 or CP033092_2_735.
- H+ + Dodecanoyl-ACP + Malonyl-acyl-carrierprotein- → CO2 + 3-oxotetradecanoyl-acp + ACP in the cytosol. dodecanoyl-[acyl-carrier-protein]:malonyl-[acyl-carrier-protein] C-acyltransferase (decarboxylating) (EC 2.3.1.179, 2.3.1.41), encoded by CP033092_2_1518 or CP033092_2_2089 or CP033092_2_2184 or CP033092_2_2788 or CP033092_2_2792 or CP033092_2_3733 or CP033092_2_735.
- NADP + HMA ⇌ H+ + NADPH + 3-oxotetradecanoyl-acp in the cytosol. (3R)-3-Hydroxytetradecanoyl-[acyl-carrier-protein]:NADP+ oxidoreductase (EC 2.3.1.85, 2.3.1.86), encoded by CP033092_2_2089 or CP033092_2_2184 or CP033092_2_2790 or CP033092_2_3733 or CP033092_2_735.
- (R)-3-Hydroxybutanoyl-[acyl-carrier protein] → H2O + But-2-enoyl-[acyl-carrier protein] in the cytosol. (3R)-3-Hydroxybutanoyl-[acyl-carrier-protein] hydro-lyase (EC 4.2.1.59), encoded by CP033092_2_2912 or CP033092_2_3589.
- H+ + NADH + But-2-enoyl-[acyl-carrier protein] → NAD + Butyryl-ACP in the cytosol. Butyryl-[acyl-carrier protein]:malonyl-CoA C-acyltransferase(decarboxylating, oxoacyl- and enoyl-reducing) (EC 2.3.1.85, 2.3.1.86), encoded by CP033092_2_2089 or CP033092_2_2184 or CP033092_2_2491 or CP033092_2_3733 or CP033092_2_735.
- H+ + Butyryl-ACP + Malonyl-acyl-carrierprotein- → CO2 + 3-Oxohexanoyl-[acp] + ACP in the cytosol. butyryl-[acyl-carrier protein]:malonyl-[acyl-carrier-protein] C-acyltransferase (decarboxylating) (EC 2.3.1.179, 2.3.1.41), encoded by CP033092_2_1518 or CP033092_2_2089 or CP033092_2_2184 or CP033092_2_2788 or CP033092_2_2792 or CP033092_2_3733 or CP033092_2_735.
- NADP + D-3-Hydroxyhexanoyl-[acp] ⇌ H+ + NADPH + 3-Oxohexanoyl-[acp] in the cytosol. (3R)-3-Hydroxyhexanoyl-[acyl-carrier-protein]:NADP+ oxidoreductase (EC 2.3.1.85, 2.3.1.86), encoded by CP033092_2_2089 or CP033092_2_2184 or CP033092_2_2790 or CP033092_2_3733 or CP033092_2_735.
- (R)-3-Hydroxyacyl-[acyl-carrier protein] ⇌ H2O + But-2-enoyl-[acyl-carrier protein] in the cytosol. 3-hydroxyacyl-[acyl-carrier-protein] dehydratase (n-C4:0) (EC 4.2.1.59), encoded by CP033092_2_2912 or CP033092_2_3589.
- D-3-Hydroxyhexanoyl-[acp] ⇌ H2O + (2E)-Hexenoyl-[acp] in the cytosol. (3R)-3-Hydroxybutanoyl-[acyl-carrier-protein] hydro-lyase (EC 2.3.1.85, 2.3.1.86), encoded by CP033092_2_2089 or CP033092_2_2184 or CP033092_2_2912 or CP033092_2_3589 or CP033092_2_3733 or CP033092_2_735.
- H+ + NADH + (2E)-Hexenoyl-[acp] → NAD + Hexanoyl-ACP in the cytosol. Hexanoyl-[acyl-carrier protein]:malonyl-CoA C-acyltransferase(decarboxylating, oxoacyl- and enoyl-reducing) (EC 2.3.1.85, 2.3.1.86), encoded by CP033092_2_2089 or CP033092_2_2184 or CP033092_2_2491 or CP033092_2_3733 or CP033092_2_735.
- H+ + Hexanoyl-ACP + Malonyl-acyl-carrierprotein- → CO2 + 3-oxooctanoyl-acp + ACP in the cytosol. hexanoyl-[acyl-carrier protein]:malonyl-[acyl-carrier-protein] C-acyltransferase (decarboxylating) (EC 2.3.1.179, 2.3.1.41), encoded by CP033092_2_1518 or CP033092_2_2089 or CP033092_2_2184 or CP033092_2_2788 or CP033092_2_2792 or CP033092_2_3733 or CP033092_2_735.
- NADP + (R)-3-Hydroxyoctanoyl-[acyl-carrier protein] ⇌ H+ + NADPH + 3-oxooctanoyl-acp in the cytosol. (3R)-3-Hydroxyoctanoyl-[acyl-carrier-protein]:NADP+ oxidoreductase (EC 2.3.1.85, 2.3.1.86), encoded by CP033092_2_2089 or CP033092_2_2184 or CP033092_2_2790 or CP033092_2_3733 or CP033092_2_735.
- R-3-hydroxypalmitoyl-acyl-carrierprotein- ⇌ H2O + (2E)-Hexadecenoyl-[acp] in the cytosol. (3R)-3-Hydroxypalmitoyl-[acyl-carrier-protein] hydro-lyase (EC 2.3.1.85, 2.3.1.86), encoded by CP033092_2_2089 or CP033092_2_2184 or CP033092_2_2912 or CP033092_2_3589 or CP033092_2_3733 or CP033092_2_735.
- H+ + NADH + (2E)-Hexadecenoyl-[acp] → NAD + hexadecanoyl-acp in the cytosol. Hexadecanoyl-[acyl-carrier protein]:malonyl-CoA C-acyltransferase(decarboxylating, oxoacyl- and enoyl-reducing) (EC 2.3.1.85, 2.3.1.86), encoded by CP033092_2_2089 or CP033092_2_2184 or CP033092_2_2491 or CP033092_2_3733 or CP033092_2_735.
- H+ + NADH + (2E)-Hexadecenoyl-[acp] → NAD + Palmitoyl-ACP in the cytosol. trans hexadecenoyl-[acp] reductase (EC 1.3.1.9), encoded by CP033092_2_2491.
- H+ + Malonyl-acyl-carrierprotein- + Palmitoyl-ACP → CO2 + ACP + 3-Oxooctadecanoyl-[acyl-carrier protein] in the cytosol. 3-oxoacyl-[acyl-carrier-protein] synthase (n-C18:0) (EC 2.3.1.179, 2.3.1.41), encoded by CP033092_2_1518 or CP033092_2_2788.
- H+ + NADPH + 3-Oxooctadecanoyl-[acyl-carrier protein] ⇌ NADP + R-3-Hydroxyoctadecanoyl-acyl-carrierprotein- in the cytosol. 3-oxoacyl-[acyl-carrier-protein] reductase (n-C18:0) (EC 1.1.1.100), encoded by CP033092_2_2790.
- R-3-Hydroxyoctadecanoyl-acyl-carrierprotein- → H2O + trans-octadec-2-enoyl-[acyl-carrier protein] in the cytosol. 3-hydroxyacyl-[acyl-carrier-protein] dehydratase (n-C18:0) (EC 4.2.1.59), encoded by CP033092_2_2912 or CP033092_2_3589.
- (R)-3-Hydroxyoctanoyl-[acyl-carrier protein] → H2O + (2E)-Octenoyl-[acp] in the cytosol. (3R)-3-Hydroxybutanoyl-[acyl-carrier-protein] hydro-lyase (EC 2.3.1.85, 2.3.1.86), encoded by CP033092_2_2089 or CP033092_2_2184 or CP033092_2_2912 or CP033092_2_3589 or CP033092_2_3733 or CP033092_2_735.
- H+ + NADH + (2E)-Octenoyl-[acp] → NAD + Octanoyl-ACP in the cytosol. Octanoyl-[acyl-carrier protein]:malonyl-CoA C-acyltransferase(decarboxylating, oxoacyl- and enoyl-reducing) (EC 2.3.1.85, 2.3.1.86), encoded by CP033092_2_2089 or CP033092_2_2184 or CP033092_2_2491 or CP033092_2_3733 or CP033092_2_735.
- H+ + Octanoyl-ACP + Malonyl-acyl-carrierprotein- → CO2 + 3-oxodecanoyl-acp + ACP in the cytosol. Octanoyl-[acyl-carrier protein]:malonyl-[acyl-carrier-protein] C-acyltransferase (decarboxylating) (EC 2.3.1.179, 2.3.1.41), encoded by CP033092_2_1518 or CP033092_2_2089 or CP033092_2_2184 or CP033092_2_2788 or CP033092_2_2792 or CP033092_2_3733 or CP033092_2_735.
- H+ + NADPH + 3-oxodecanoyl-acp → NADP + (R)-3-Hydroxydecanoyl-[acyl-carrier protein] in the cytosol. (3R)-3-Hydroxydecanoyl-[acyl-carrier-protein]:NADP+ oxidoreductase (EC 2.3.1.85, 2.3.1.86), encoded by CP033092_2_2089 or CP033092_2_2184 or CP033092_2_2790 or CP033092_2_3733 or CP033092_2_735.
- (R)-3-Hydroxydecanoyl-[acyl-carrier protein] ⇌ H2O + (2E)-Decenoyl-[acp] in the cytosol. (3R)-3-Hydroxybutanoyl-[acyl-carrier-protein] hydro-lyase (EC 2.3.1.85, 2.3.1.86), encoded by CP033092_2_2089 or CP033092_2_2184 or CP033092_2_2912 or CP033092_2_3589 or CP033092_2_3733 or CP033092_2_735.
- H+ + NADH + (2E)-Decenoyl-[acp] → NAD + Decanoyl-ACP in the cytosol. Decanoyl-[acyl-carrier protein]:malonyl-CoA C-acyltransferase(decarboxylating, oxoacyl- and enoyl-reducing) (EC 2.3.1.85, 2.3.1.86), encoded by CP033092_2_2089 or CP033092_2_2184 or CP033092_2_2491 or CP033092_2_3733 or CP033092_2_735.
- H+ + Decanoyl-ACP + Malonyl-acyl-carrierprotein- → CO2 + 3-oxododecanoyl-acp + ACP in the cytosol. Decanoyl-[acyl-carrier protein]:malonyl-[acyl-carrier-protein] C-acyltransferase (decarboxylating) (EC 2.3.1.179, 2.3.1.41), encoded by CP033092_2_1518 or CP033092_2_2089 or CP033092_2_2184 or CP033092_2_2788 or CP033092_2_2792 or CP033092_2_3733 or CP033092_2_735.
- NADP + D-3-Hydroxydodecanoyl-[acp] ⇌ H+ + NADPH + 3-oxododecanoyl-acp in the cytosol. (3R)-3-Hydroxydodecanoyl-[acyl-carrier-protein]:NADP+ oxidoreductase (EC 2.3.1.85, 2.3.1.86), encoded by CP033092_2_2089 or CP033092_2_2184 or CP033092_2_2790 or CP033092_2_3733 or CP033092_2_735.
- HMA ⇌ H2O + (2E)-Tetradecenoyl-[acp] in the cytosol. (3R)-3-Hydroxypalmitoyl-[acyl-carrier-protein] hydro-lyase (EC 2.3.1.85, 2.3.1.86), encoded by CP033092_2_2089 or CP033092_2_2184 or CP033092_2_2912 or CP033092_2_3589 or CP033092_2_3733 or CP033092_2_735.
- H+ + NADH + (2E)-Tetradecenoyl-[acp] → NAD + Myristoyl-ACP in the cytosol. Tetradecanoyl-[acyl-carrier protein]:malonyl-CoA C-acyltransferase(decarboxylating, oxoacyl- and enoyl-reducing) (EC 2.3.1.85, 2.3.1.86), encoded by CP033092_2_2089 or CP033092_2_2184 or CP033092_2_2491 or CP033092_2_3733 or CP033092_2_735.
- H+ + Myristoyl-ACP + Malonyl-acyl-carrierprotein- → CO2 + 3-oxohexadecanoyl-acp + ACP in the cytosol. Tetradecanoyl-[acyl-carrier protein]:malonyl-[acyl-carrier-protein] C-acyltransferase (decarboxylating) (EC 2.3.1.179, 2.3.1.41), encoded by CP033092_2_1518 or CP033092_2_2089 or CP033092_2_2184 or CP033092_2_2788 or CP033092_2_2792 or CP033092_2_3733 or CP033092_2_735.
- NADP + R-3-hydroxypalmitoyl-acyl-carrierprotein- ⇌ H+ + NADPH + 3-oxohexadecanoyl-acp in the cytosol. (3R)-3-Hydroxypalmitoyl-[acyl-carrier-protein]:NADP+ oxidoreductase (EC 2.3.1.85, 2.3.1.86), encoded by CP033092_2_2089 or CP033092_2_2184 or CP033092_2_2790 or CP033092_2_3733 or CP033092_2_735.
- NADP + (R)-3-Hydroxybutanoyl-[acyl-carrier protein] ⇌ H+ + NADPH + Acetoacetyl-ACP in the cytosol. (3R)-3-Hydroxybutanoyl-[acyl-carrier protein]:NADP+ oxidoreductase (EC 2.3.1.85, 2.3.1.86), encoded by CP033092_2_2089 or CP033092_2_2184 or CP033092_2_2790 or CP033092_2_3733 or CP033092_2_735.
- H+ + Malonyl-acyl-carrierprotein- + Acetyl-ACP → CO2 + Acetoacetyl-ACP + ACP in the cytosol. Acyl-[acyl-carrier-protein]:malonyl-[acyl-carrier-protein] C-acyltransferase (decarboxylating) (EC 2.3.1.179, 2.3.1.41), encoded by CP033092_2_1518 or CP033092_2_2089 or CP033092_2_2184 or CP033092_2_2788 or CP033092_2_2792 or CP033092_2_3733 or CP033092_2_735.
- H+ + NADPH + 4-methyl-3-oxo-hexanoyl-ACP ⇌ NADP + 4-methyl-3-hydroxy-hexanoyl-ACP in the cytosol. 4-methyl-3-oxo-hexanoyl-ACP:NADP+ oxidoreductase (EC 1.1.1.100), encoded by CP033092_2_2790.
- H+ + NADPH + 6-methyl-3-oxo-octanoyl-ACP ⇌ NADP + 6-methyl-3-hydroxy-octanoyl-ACP in the cytosol. 6-methyl-3-oxo-octanoyl-ACP:NADP+ oxidoreductase (EC 1.1.1.100), encoded by CP033092_2_2790.
- H+ + NADPH + 8-methyl-3-oxo-decanoyl-ACP ⇌ NADP + 8-methyl-3-hydroxy-decanoyl-ACP in the cytosol. 8-methyl-3-oxo-decanoyl-ACP:NADP+ oxidoreductase (EC 1.1.1.100), encoded by CP033092_2_2790.
- H+ + NADPH + 10-methyl-3-oxo-dodecanoyl-ACP ⇌ NADP + 10-methyl-3-hydroxy-dodecanoyl-ACP in the cytosol. 10-methyl-3-oxo-dodecanoyl-ACP:NADP+ oxidoreductase (EC 1.1.1.100), encoded by CP033092_2_2790.
- H+ + NADPH + 12-methyl-3-oxo-tetra-decanoyl-ACP ⇌ NADP + 12-methyl-3-hydroxy-tetra-decanoyl-ACP in the cytosol. 12-methyl-3-oxo-tetra-decanoyl-ACP:NADP+ oxidoreductase (EC 1.1.1.100), encoded by CP033092_2_2790.
- H+ + NADPH + 14-methyl-3-oxo-hexa-decanoyl-ACP ⇌ NADP + 14-methyl-3-hydroxy-hexa-decanoyl-ACP in the cytosol. 14-methyl-3-oxo-hexa-decanoyl-ACP:NADP+ oxidoreductase (EC 1.1.1.100), encoded by CP033092_2_2790.
- H+ + NADPH + 5-methyl-3-oxo-hexanoyl-ACP ⇌ NADP + 5-methyl-3-hydroxy-hexanoyl-ACP in the cytosol. 5-methyl-3-oxo-hexanoyl-ACP:NADP+ oxidoreductase (EC 1.1.1.100), encoded by CP033092_2_2790.
- H+ + NADPH + 7-methyl-3-oxo-octanoyl-ACP ⇌ NADP + 7-methyl-3-hydroxy-octanoyl-ACP in the cytosol. 7-methyl-3-oxo-octanoyl-ACP:NADP+ oxidoreductase (EC 1.1.1.100), encoded by CP033092_2_2790.
- H+ + NADPH + 9-methyl-3-oxo-decanoyl-ACP ⇌ NADP + 9-methyl-3-hydroxy-decanoyl-ACP in the cytosol. 9-methyl-3-oxo-decanoyl-ACP:NADP+ oxidoreductase (EC 1.1.1.100), encoded by CP033092_2_2790.
- H+ + NADPH + 11-methyl-3-oxo-dodecanoyl-ACP ⇌ NADP + 11-methyl-3-hydroxy-dodecanoyl-ACP in the cytosol. 11-methyl-3-oxo-dodecanoyl-ACP:NADP+ oxidoreductase (EC 1.1.1.100), encoded by CP033092_2_2790.
- H+ + NADPH + 13-methyl-3-oxo-tetra-decanoyl-ACP ⇌ NADP + 13-methyl-3-hydroxy-tetra-decanoyl-ACP in the cytosol. 13-methyl-3-oxo-tetra-decanoyl-ACP:NADP+ oxidoreductase (EC 1.1.1.100), encoded by CP033092_2_2790.
- H+ + NADPH + 15-methyl-3-oxo-hexa-decanoyl-ACP ⇌ NADP + 15-methyl-3-hydroxy-hexa-decanoyl-ACP in the cytosol. 15-methyl-3-oxo-hexa-decanoyl-ACP:NADP+ oxidoreductase (EC 1.1.1.100), encoded by CP033092_2_2790.
- H+ + NADPH + 4-methyl-3-oxo-pentanoyl-ACP ⇌ NADP + 4-methyl-3-hydroxy-pentanoyl-ACP in the cytosol. 4-methyl-3-oxo-pentanoyl-ACP:NADP+ oxidoreductase (EC 1.1.1.100), encoded by CP033092_2_2790.
- H+ + NADPH + 6-methyl-3-oxo-heptanoyl-ACP ⇌ NADP + 6-methyl-3-hydroxy-heptanoyl-ACP in the cytosol. 6-methyl-3-oxo-heptanoyl-ACP:NADP+ oxidoreductase (EC 1.1.1.100), encoded by CP033092_2_2790.
- H+ + NADPH + 8-methyl-3-oxo-nonanoyl-ACP ⇌ NADP + 8-methyl-3-hydroxy-nonanoyl-ACP in the cytosol. 8-methyl-3-oxo-nonanoyl-ACP:NADP+ oxidoreductase (EC 1.1.1.100), encoded by CP033092_2_2790.
- H+ + NADPH + 10-methyl-3-oxo-undecanoyl-ACP ⇌ NADP + 10-methyl-3-hydroxy-undecanoyl-ACP in the cytosol. 10-methyl-3-oxo-undecanoyl-ACP:NADP+ oxidoreductase (EC 1.1.1.100), encoded by CP033092_2_2790.
- H+ + NADPH + 12-methyl-3-oxo-tridecanoyl-ACP ⇌ NADP + 12-methyl-3-hydroxy-tridecanoyl-ACP in the cytosol. 12-methyl-3-oxo-tridecanoyl-ACP:NADP+ oxidoreductase (EC 1.1.1.100), encoded by CP033092_2_2790.
- H+ + NADPH + 14-methyl-3-oxo-pentadecanoyl-ACP ⇌ NADP + 14-methyl-3-hydroxy-pentadecanoyl-ACP in the cytosol. 14-methyl-3-oxo-pentadecanoyl-ACP:NADP+ oxidoreductase (EC 1.1.1.100), encoded by CP033092_2_2790.
- H+ + NADPH + 3-Oxooctodecanoyl-ACP ⇌ NADP + 3-Hydroxyoctodecanoyl-ACP in the cytosol. 3-Hydroxyoctodecanoyl-ACP:NADP+ oxidoreductase (EC 1.1.1.100), encoded by CP033092_2_2790.
- H+ + NADH + trans-2,3-Dehydroacyl-[acyl-carrier protein] → NAD + Acyl-[acyl-carrier protein] in the cytosol. acyl-[acyl-carrier-protein]:NAD+ oxidoreductase (EC 1.3.1.9), encoded by CP033092_2_2491.
- R-3-hydroxypalmitoyl-acyl-carrierprotein- ⇌ H2O + 2-Hexadecenoyl-[acyl-carrier protein] in the cytosol. (3R)-3-Hydroxypalmitoyl-[acyl-carrier protein] hydro-lyase (EC 4.2.1.59), encoded by CP033092_2_2912 or CP033092_2_3589.
- H+ + NADH + (2E)-Octadecenoyl-[acp] → NAD + Stearoyl-[acyl-carrier protein] in the cytosol. rxn07579 (EC 1.3.1.9), encoded by CP033092_2_2491.
- H+ + Malonyl-acyl-carrierprotein- + cis-dec-3-enoyl-[acyl-carrier protein] → CO2 + ACP + 3-oxo-cis-dodec-5-enoyl-[acyl-carrier protein] in the cytosol. 3-oxoacyl-[acyl-carrier-protein] synthase (n-C12:1) (EC 2.3.1.179, 2.3.1.41), encoded by CP033092_2_1518 or CP033092_2_2788.
- H+ + NADPH + 3-oxo-cis-dodec-5-enoyl-[acyl-carrier protein] ⇌ NADP + (R)-3-hydroxy-cis-dodec-5-enoyl-[acyl-carrier protein] in the cytosol. 3-oxoacyl-[acyl-carrier-protein] reductase (n-C12:1) (EC 1.1.1.100), encoded by CP033092_2_2790.
- (R)-3-hydroxy-cis-dodec-5-enoyl-[acyl-carrier protein] → H2O + trans-3-cis-5-dodecenoyl-[acyl-carrier protein] in the cytosol. 3-hydroxyacyl-[acyl-carrier-protein] dehydratase (n-C12:1) (EC 4.2.1.59), encoded by CP033092_2_2912 or CP033092_2_3589.
- H+ + NADH + trans-3-cis-5-dodecenoyl-[acyl-carrier protein] ⇌ NAD + cis-dodec-5-enoyl-[acyl-carrier protein] in the cytosol. enoyl-[acyl-carrier-protein] reductase (NADH) (n-C12:1) (EC 1.3.1.9), encoded by CP033092_2_2491.
- H+ + Malonyl-acyl-carrierprotein- + cis-dodec-5-enoyl-[acyl-carrier protein] → CO2 + ACP + 3-oxo-cis-myristol-7-eoyl-[acyl-carrier protein] in the cytosol. 3-oxoacyl-[acyl-carrier-protein] synthase (n-C14:1) (EC 2.3.1.179, 2.3.1.41), encoded by CP033092_2_1518 or CP033092_2_2788.
- H+ + NADPH + 3-oxo-cis-myristol-7-eoyl-[acyl-carrier protein] ⇌ NADP + (R)-3-hydroxy-cis-myristol-7-eoyl-[acyl-carrier protein] in the cytosol. 3-oxoacyl-[acyl-carrier-protein] reductase (n-C14:1) (EC 1.1.1.100), encoded by CP033092_2_2790.
- (R)-3-hydroxy-cis-myristol-7-eoyl-[acyl-carrier protein] → H2O + trans-3-cis-7-myristoleoyl-[acyl-carrier protein] in the cytosol. 3-hydroxyacyl-[acyl-carrier-protein] dehydratase (n-C14:1) (EC 4.2.1.59), encoded by CP033092_2_2912 or CP033092_2_3589.
- H+ + NADH + trans-3-cis-7-myristoleoyl-[acyl-carrier protein] ⇌ NAD + Tetradecenoyl-ACP in the cytosol. enoyl-[acyl-carrier-protein] reductase (NADH) (n-C14:1) (EC 1.3.1.9), encoded by CP033092_2_2491.
- H+ + Malonyl-acyl-carrierprotein- + Tetradecenoyl-ACP → CO2 + ACP + 3-oxo-cis-palm-9-eoyl-[acyl-carrier protein] in the cytosol. 3-oxoacyl-[acyl-carrier-protein] synthase (n-C16:1) (EC 2.3.1.179, 2.3.1.41), encoded by CP033092_2_1518 or CP033092_2_2788.
- H+ + NADPH + 3-oxo-cis-palm-9-eoyl-[acyl-carrier protein] ⇌ NADP + (R)-3-hydroxy-cis-palm-9-eoyl-[acyl-carrier protein] in the cytosol. 3-oxoacyl-[acyl-carrier-protein] reductase (n-C16:1) (EC 1.1.1.100), encoded by CP033092_2_2790.
- (R)-3-hydroxy-cis-palm-9-eoyl-[acyl-carrier protein] → H2O + trans-3-cis-9-palmitoleoyl-[acyl-carrier protein] in the cytosol. 3-hydroxyacyl-[acyl-carrier-protein] dehydratase (n-C16:1) (EC 4.2.1.59), encoded by CP033092_2_2912 or CP033092_2_3589.
- H+ + NADH + trans-3-cis-9-palmitoleoyl-[acyl-carrier protein] ⇌ NAD + Hexadecenoyl-ACP in the cytosol. enoyl-[acyl-carrier-protein] reductase (NADH) (n-C16:1) (EC 1.3.1.9), encoded by CP033092_2_2491.
- H+ + Malonyl-acyl-carrierprotein- + Hexadecenoyl-ACP → CO2 + ACP + 3-oxo-cis-vacc-11-enoyl-[acyl-carrier protein] in the cytosol. 3-oxoacyl-[acyl-carrier-protein] synthase (n-C18:1) (EC 2.3.1.179, 2.3.1.41), encoded by CP033092_2_1518 or CP033092_2_2788.
- H+ + NADPH + 3-oxo-cis-vacc-11-enoyl-[acyl-carrier protein] ⇌ NADP + (R)-3-hydroxy-cis-vacc-11-enoyl-[acyl-carrier protein] in the cytosol. 3-oxoacyl-[acyl-carrier-protein] reductase (n-C18:1) (EC 1.1.1.100), encoded by CP033092_2_2790.
- (R)-3-hydroxy-cis-vacc-11-enoyl-[acyl-carrier protein] → H2O + trans-3-cis-11-vacceoyl-[acyl-carrier protein] in the cytosol. 3-hydroxyacyl-[acyl-carrier-protein] dehydratase (n-C18:1) (EC 4.2.1.59), encoded by CP033092_2_2912 or CP033092_2_3589.
- H+ + NADH + trans-3-cis-11-vacceoyl-[acyl-carrier protein] ⇌ NAD + Octadecenoyl-ACP in the cytosol. enoyl-[acyl-carrier-protein] reductase (NADH) (n-C18:1) (EC 1.3.1.9), encoded by CP033092_2_2491.
- 12 H+ + 8 NADPH + 4 Malonyl-acyl-carrierprotein- + Iso-C6:0 ACP → 4 H2O + 4 CO2 + 8 NADP + 4 ACP + Iso-C14:0 ACP in the cytosol. b-ketoacyl synthetase (Iso-C14:0) (EC 2.3.1.179, 2.3.1.41), encoded by CP033092_2_1518 or CP033092_2_2788.
- 12 H+ + 8 NADPH + 4 Malonyl-acyl-carrierprotein- + Iso-C7:0 ACP → 4 H2O + 4 CO2 + 8 NADP + 4 ACP + iso-C15:0 ACP in the cytosol. b-ketoacyl synthetase (Iso-C15:0) (EC 2.3.1.179, 2.3.1.41), encoded by CP033092_2_1518 or CP033092_2_2788.
- 15 H+ + 10 NADPH + 5 Malonyl-acyl-carrierprotein- + Fatty Acid (n-C5:0 ACP) → 5 H2O + 5 CO2 + 10 NADP + 5 ACP + pentadecanoyl-ACP (n-C15:0ACP) in the cytosol. b-ketoacyl synthetase (C15:0) (EC 2.3.1.179, 2.3.1.41), encoded by CP033092_2_1518 or CP033092_2_2788.
- 15 H+ + 10 NADPH + 5 Malonyl-acyl-carrierprotein- + Iso-C6:0 ACP → 5 H2O + 5 CO2 + 10 NADP + 5 ACP + Iso-C16:0 ACP in the cytosol. b-ketoacyl synthetase (Iso-C16:0) (EC 2.3.1.179, 2.3.1.41), encoded by CP033092_2_1518 or CP033092_2_2788.
- 18 H+ + 12 NADPH + 6 Malonyl-acyl-carrierprotein- + Fatty Acid (n-C5:0 ACP) → 6 H2O + 6 CO2 + 12 NADP + 6 ACP + heptadecanoyl-ACP (n-C17:0ACP) in the cytosol. b-ketoacyl synthetase (C17:0) (EC 2.3.1.179, 2.3.1.41), encoded by CP033092_2_1518 or CP033092_2_2788.

Genes: CP033092_2_2089, CP033092_2_2184, CP033092_2_2491, CP033092_2_3733, CP033092_2_735, CP033092_2_2912, CP033092_2_3589, CP033092_2_2790, CP033092_2_1518, CP033092_2_2788, CP033092_2_2792

Subsystem: (5Z)-dodecenoate biosynthesis I